One subsystem of Rectum.out.p_ctg.gfa.seq.fa.len.circular.fa.137 (ParkinsonLab/ChickenGIT_modeling), a genome-scale metabolic model of an organism or community that the file does not name: 21 reactions and 5 genes.

1. sucrose glucohydrolase, EC 3.2.1.20
   H2O + Sucrose => D-Glucose + D-Fructose  (cytosol)
   Genes: Rectum_out_p_ctg_gfa_seq_fa_len_circular_389169_390623
   KEGG R00801, R06087; MetaNetX MNXR104638

2. Amylomaltase (maltotriose), EC 2.4.1.25, 2.4.1.3
   Maltose + Amylotriose <=> D-Glucose + Maltotetraose  (cytosol)
   Genes: Rectum_out_p_ctg_gfa_seq_fa_len_circular_647131_648600
   MetaNetX MNXR95800

3. Amylomaltase (maltotetraose), EC 2.4.1.25, 2.4.1.3
   Maltose + Maltotetraose <=> D-Glucose + Maltopentaose  (cytosol)
   Genes: Rectum_out_p_ctg_gfa_seq_fa_len_circular_647131_648600
   MetaNetX MNXR95801

4. Amylomaltase (maltopentaose), EC 2.4.1.25, 2.4.1.3
   Maltose + Maltopentaose <=> D-Glucose + Maltohexaose  (cytosol)
   Genes: Rectum_out_p_ctg_gfa_seq_fa_len_circular_647131_648600
   MetaNetX MNXR95802

5. Amylomaltase (maltohexaose), EC 2.4.1.25, 2.4.1.3
   Maltose + Maltohexaose <=> D-Glucose + Maltoheptaose  (cytosol)
   Genes: Rectum_out_p_ctg_gfa_seq_fa_len_circular_647131_648600
   MetaNetX MNXR95803

6. D-Ribose 1,5-phosphomutase, EC 5.4.2.7, 2.7.5.6
   Ribose 1-phosphate <=> ribose-5-phosphate  (cytosol)
   Genes: Rectum_out_p_ctg_gfa_seq_fa_len_circular_1094225_1095385 or Rectum_out_p_ctg_gfa_seq_fa_len_circular_406837_408369
   MetaNetX MNXR106810

7. alpha-D-Hexose 1-phosphate 1,6-phosphomutase, EC 5.4.2.2, 2.7.5.1
   alpha-D-Hexose 1-phosphate <=> alpha-D-Hexose 6-phosphate  (cytosol)
   Genes: Rectum_out_p_ctg_gfa_seq_fa_len_circular_406837_408369
   KEGG R03319; MetaNetX MNXR108091

8. Maltodextrin glucosidase (maltotriose), EC 3.2.1.20
   H2O + Amylotriose => Maltose + D-Glucose  (cytosol)
   Genes: Rectum_out_p_ctg_gfa_seq_fa_len_circular_389169_390623
   MetaNetX MNXR101619

9. maltose glucohydrolase, EC 3.2.1.20
   H2O + Maltose => 2 D-Glucose  (cytosol)
   Genes: Rectum_out_p_ctg_gfa_seq_fa_len_circular_389169_390623
   KEGG R00028; MetaNetX MNXR101350

10. 1,4-alpha-D-Glucan:orthophosphate alpha-D-glucosyltransferase, EC 2.4.1.1
   Phosphate + Starch => Glucose-1-phosphate + Amylose  (cytosol)
   Genes: Rectum_out_p_ctg_gfa_seq_fa_len_circular_386395_388776

11. alpha-D-Glucose 1-phosphate 1,6-phosphomutase, EC 5.4.2.2, 2.7.5.1
   Glucose-1-phosphate <=> D-glucose-6-phosphate  (cytosol)
   Genes: Rectum_out_p_ctg_gfa_seq_fa_len_circular_406837_408369
   KEGG R08639; MetaNetX MNXR102548

12. glycogen phosphorylase, EC 2.4.1.1
   Phosphate + branching glycogen <=> Glucose-1-phosphate + glycogen(n-1)branch  (cytosol)
   Genes: Rectum_out_p_ctg_gfa_seq_fa_len_circular_386395_388776

13. alpha-D-glucose 1,6-phosphomutase, EC 5.4.2.2, 2.7.5.1
   Glucose-1-phosphate <=> beta-D-Glucose 6-phosphate  (cytosol)
   Genes: Rectum_out_p_ctg_gfa_seq_fa_len_circular_406837_408369

14. Maltodextrin glucosidase (dextrin), EC 3.2.1.20
   5 H2O + Dextrin => 6 D-Glucose  (cytosol)
   Genes: Rectum_out_p_ctg_gfa_seq_fa_len_circular_389169_390623

15. maltose glucohydrolase, EC 3.2.1.20
   H2O + alpha-Maltose => 2 ALPHA-D-GLUCOSE  (cytosol)
   Genes: Rectum_out_p_ctg_gfa_seq_fa_len_circular_389169_390623

16. maltose glucohydrolase, EC 3.2.1.20
   H2O + beta-Maltose => 2 ALPHA-D-GLUCOSE  (cytosol)
   Genes: Rectum_out_p_ctg_gfa_seq_fa_len_circular_389169_390623

17. sucrose glucohydrolase, EC 3.2.1.20
   H2O + Sucrose => beta-D-Glucose + D-Fructose  (cytosol)
   Genes: Rectum_out_p_ctg_gfa_seq_fa_len_circular_389169_390623

18. sucrose glucohydrolase, EC 3.2.1.20
   H2O + Sucrose => D-Fructose + ALPHA-D-GLUCOSE  (cytosol)
   Genes: Rectum_out_p_ctg_gfa_seq_fa_len_circular_389169_390623

19. D-Ribose 1,5-phosphomutase, EC 5.4.2.7, 2.7.5.6
   Ribose 1-phosphate <=> alpha-D-Ribose 5-phosphate  (cytosol)
   Genes: Rectum_out_p_ctg_gfa_seq_fa_len_circular_1094225_1095385 or Rectum_out_p_ctg_gfa_seq_fa_len_circular_406837_408369

20. R06185, EC 2.4.1.1
   Phosphate + Dextrin => Glucose-1-phosphate + Amylose  (cytosol)
   Genes: Rectum_out_p_ctg_gfa_seq_fa_len_circular_386395_388776

21. maltodextrin glucosidase, EC 3.2.1.20
   3 H2O + Maltodextrin => 4 D-Glucose  (cytosol)
   Genes: Rectum_out_p_ctg_gfa_seq_fa_len_circular_389169_390623

Genes: Rectum_out_p_ctg_gfa_seq_fa_len_circular_389169_390623, Rectum_out_p_ctg_gfa_seq_fa_len_circular_406837_408369, Rectum_out_p_ctg_gfa_seq_fa_len_circular_1094225_1095385, Rectum_out_p_ctg_gfa_seq_fa_len_circular_386395_388776, Rectum_out_p_ctg_gfa_seq_fa_len_circular_647131_648600

Subsystem: glycogen degradation I